# Cardiolipin Biosynthesis CL(i-12:0/18:2(9Z,11Z)/a-13:0/i-14:0)[rac] (SMP0353511)

Organism: Homo sapiens
Category: Metabolite Pathway / Metabolic

## Description
Cardiolipin (CL) is an important component of the inner mitochondrial membrane where it constitutes about 20% of the total lipid composition. It is essential for the optimal function of numerous enzymes that are involved in mitochondrial energy metabolism (Wikipedia). Cardiolipin biosynthesis occurs mainly in the mitochondria, but there also exists an alternative synthesis route for CDP-diacylglycerol that takes place in the endoplasmic reticulum. This second route may supplement this pathway. All membrane-localized enzymes are coloured dark green in the image. First, dihydroxyacetone phosphate (or glycerone phosphate) from glycolysis is used by the cytosolic enzyme glycerol-3-phosphate dehydrogenase [NAD(+)] to synthesize sn-glycerol 3-phosphate. Second, the mitochondrial outer membrane enzyme glycerol-3-phosphate acyltransferase esterifies an acyl-group to the sn-1 position of sn-glycerol 3-phosphate to form 1-acyl-sn-glycerol 3-phosphate (lysophosphatidic acid or LPA). Third, the enzyme 1-acyl-sn-glycerol-3-phosphate acyltransferase converts LPA into phosphatidic acid (PA or 1,2-diacyl-sn-glycerol 3-phosphate) by esterifying an acyl-group to the sn-2 position of the glycerol backbone. PA is then transferred to the inner mitochondrial membrane to continue cardiolipin synthesis. Fourth, magnesium-dependent phosphatidate cytidylyltransferase catalyzes the conversion of PA into CDP-diacylglycerol. Fifth, CDP-diacylglycerol--glycerol-3-phosphate 3-phosphatidyltransferase synthesizes phosphatidylglycerophosphate (PGP). Sixth, phosphatidylglycerophosphatase and protein-tyrosine phosphatase dephosphorylates PGP to form phosphatidylglycerol (PG). Last, cardiolipin synthase catalyzes the synthesis of cardiolipin by transferring a phosphatidyl group from a second CDP-diacylglycerol to PG. It requires a divalent metal cation cofactor.

## Reactions among these elements
1. Dihydroxyacetone phosphate + NADH => Glycerol 3-phosphate + NAD; catalysed by Glycerol-3-phosphate dehydrogenase [NAD(+)], cytoplasmic (GPD1)
2. Isododecanoyl-CoA + Glycerol 3-phosphate => Coenzyme A + LysoPA(i-12:0/0:0); catalysed by Glycerol-3-phosphate acyltransferase (GPAM)
3. LysoPA(i-12:0/0:0) + (9Z,11Z)-Octadecadienoyl-CoA => PA(i-12:0/18:2(9Z,11Z)) + Coenzyme A; catalysed by 1-Acyl-sn-glycerol-3-phosphate acyltransferase epsilon (AGPAT5)
4. Cytidine triphosphate + PA(i-12:0/18:2(9Z,11Z)) => Pyrophosphate + CDP-DG(i-12:0/18:2(9Z,11Z)); catalysed by Phosphatidate cytidylyltransferase 2 (CDS2)
5. CDP-DG(i-12:0/18:2(9Z,11Z)) + Glycerol 3-phosphate => PGP(i-12:0/18:2(9Z,11Z)) + Cytidine monophosphate; catalysed by CDP-diacylglycerol--glycerol-3-phosphate 3-phosphatidyltransferase, mitochondrial (PGS1)

## Proteins
Glycerol-3-phosphate dehydrogenase [NAD(+)], cytoplasmic (GPD1, P21695); 1-Acyl-sn-glycerol-3-phosphate acyltransferase epsilon (AGPAT5, Q9NUQ2); Phosphatidate cytidylyltransferase 2 (CDS2, O95674); CDP-diacylglycerol--glycerol-3-phosphate 3-phosphatidyltransferase, mitochondrial (PGS1, Q32NB8); Phosphatidylglycerophosphatase and protein-tyrosine phosphatase 1 (PTPMT1, Q8WUK0); Cardiolipin synthase (CRLS1, Q9UJA2); Glycerol-3-phosphate acyltransferase

## Genes in the diagram
GPAM

## Metabolites
(9Z,11Z)-Octadecadienoyl-CoA; CDP-DG(a-13:0/i-14:0); CDP-DG(i-12:0/18:2(9Z,11Z)); Coenzyme A; Cytidine monophosphate; Cytidine triphosphate; Dihydroxyacetone phosphate; Glycerol 3-phosphate; Hydrogen Ion; Isododecanoyl-CoA; LysoPA(i-12:0/0:0); NAD; NADH; PA(i-12:0/18:2(9Z,11Z)); PG(16:0/16:0); PGP(i-12:0/18:2(9Z,11Z)); Phosphate; Pyrophosphate; Water

## References
PMID 16678169, PMID 21173190, PMID 22409430, PMID 18238778, PMID 16460752, PMID 24549054, PMID 7772607, PMID 14702039, PMID 17974005